# Alanine, aspartate and glutamate metabolism - Clostridium sp. MF28
KEGG pathway clom00250
Organism: Clostridium sp. MF28 (Prokaryotes > Bacteria > Clostridia > Clostridium)
Projected from a reference pathway through KEGG orthologs, so not all of it need apply to this organism.
Only part of this genome's gene assignments is listed here.
Class: Metabolism > Amino acid metabolism

Reactions
- L-Glutamate <=> Ammonia + 2-Oxoglutarate. L-Glutamate + NADP+ + H2O <=> 2-Oxoglutarate + Ammonia + NADPH + H+ (R00248, EC 1.4.1.13). Catalysed by glutamate synthase (NADPH) small chain: AXY43_09280, AXY43_25660.
- L-Glutamine + 2-Oxoglutarate => L-Glutamate. 2 L-Glutamate + NADP+ <=> L-Glutamine + 2-Oxoglutarate + NADPH + H+ (R00114, EC 1.4.1.13). Catalysed by glutamate synthase (NADPH) small chain: AXY43_09280, AXY43_25660.
- L-Glutamine => 5-Phosphoribosylamine. 5-Phosphoribosylamine + Diphosphate + L-Glutamate <=> L-Glutamine + 5-Phospho-alpha-D-ribose 1-diphosphate + H2O (R01072, EC 2.4.2.14). Catalysed by amidophosphoribosyltransferase: AXY43_19980.
- L-Aspartate => Fumarate. L-Aspartate <=> Fumarate + Ammonia (R00490, EC 4.3.1.1). Catalysed by aspartate ammonia-lyase: AXY43_04270.
- L-Aspartate <=> L-Asparagine. ATP + L-Aspartate + L-Glutamine + H2O <=> AMP + Diphosphate + L-Asparagine + L-Glutamate (R00578, EC 6.3.5.4). Catalysed by asparagine synthase (glutamine-hydrolysing): AXY43_19865.
